One subsystem of Rectum.out.p_ctg.gfa.seq.fa.len.linear.fa.bin.721 (ParkinsonLab/ChickenGIT_modeling), a genome-scale metabolic model of an organism or community that the file does not name: 3 reactions and 4 genes.

- Acetyl-CoA + carboxybiotin => Malonyl-CoA + BIOT in the cytosol. Acetyl-CoA carbon-dioxide ligase (EC 2.1.3.15), encoded by sequence_2_868575_869351 and sequence_2_869380_870165.
- ATP + H2CO3 + Holo-[carboxylase] => ADP + Phosphate + H+ + Carboxybiotin-carboxyl-carrier protein in the cytosol. biotin-carboxyl-carrier-protein:carbon-dioxide ligase (ADP-forming) (EC 6.3.4.14), encoded by sequence_2_143614_147036 or sequence_2_867130_868467.
- Acetyl-CoA + Carboxybiotin-carboxyl-carrier protein => Malonyl-CoA + Holo-[carboxylase] in the cytosol. Acetyl-CoA:carbon-dioxide ligase (ADP-forming) (EC 2.1.3.15), encoded by sequence_2_868575_869351 and sequence_2_869380_870165.

Genes: sequence_2_868575_869351, sequence_2_869380_870165, sequence_2_143614_147036, sequence_2_867130_868467

Subsystem: 3-hydroxypropanoate cycle